2702.458 (emmamglass/bacterialvaginosis_interactions): Pantothenate and CoA biosynthesis
Organism: Gardnerella vaginalis
11 reactions and 8 genes.
The model file names no subsystems; reactions are grouped by the subsystem or pathway that their identifiers have in BiGG, VMH, KEGG or MetaCyc, so a group may be only a fragment of its pathway.
The model names genes by KEGG entries, such as gvh:HMPREF9231_0649. These are probably homologs, not this organism's own genes.

reaction | equation | compartment | EC | gene rule | PMID
rxn02128_c: ATP:pantothenate 4'-phosphotransferase | Pantetheine + ATP <=> Phosphopantetheine + ADP + H+ | cytosol | 2.7.1.33, 2.7.1.34 | gvh:HMPREF9231_0649 | -
rxn32643_c: Pantetheine-Phosphate Adenylyltransferase | Phosphopantetheine + ATP => PPi + Dephospho-CoA | cytosol | 2.7.7.3 | gvh:HMPREF9231_0402 | -
rxn33067_c: Dephospho-Coa Kinase | Dephospho-CoA + ATP => CoA + ADP + H+ | cytosol | 2.7.1.24 | gvg:HMPREF0421_20978 or gvh:HMPREF9231_0594 or gva:HMPREF0424_0605 | -
rxn03047_c: ATP:pantothenate 4'-phosphotransferase | N-Pantothenoylcysteine + ATP <=> (R)-4'-Phosphopantothenoyl-L-cysteine + ADP + H+ | cytosol | 2.7.1.33 | gvh:HMPREF9231_0649 | -
rxn33164_c: Acetolactate Synthase | 2 Pyruvate + H+ => ALCTT + CO2 | cytosol | 2.2.1.6 | gvh:HMPREF9231_0674 | -
rxn06023_c: CoA:apo-[acyl-carrier-protein] pantetheinephosphotransferase | apo-ACP + CoA <=> Adenosine 3-5-bisphosphate + ACP | cytosol | 2.7.8.-, 2.7.8.7 | gvg:HMPREF0421_21225 | -
rxn02130_c: (R)-pantetheine amidohydrolase | H2O + Pantetheine <=> PAN + Cysteamine | cytosol | 3.5.1.92 | - | -
rxn12510_c: ATP:pantothenate 4'-phosphotransferase | PAN + ATP <=> 4-phosphopantothenate + ADP + H+ | cytosol | 2.7.1.33 | gvh:HMPREF9231_0649 | -
rxn01792_c: Pantothenate amidohydrolase | H2O + PAN <=> beta-Alanine + Pantoate | cytosol | 3.5.1.22 | - | -
rxn37906_c: (R)-Pantoate:NADP+ 2-oxidoreductase | Pantoate + NADP <=> 2-Dehydropantoate + NADPH + H+ | cytosol | 1.1.1.169 | gvg:HMPREF0421_20203 | -
rxn00912_c: 5,10-Methylenetetrahydrofolate:3-Methyl-2-Oxobutanoate Hydroxymethyltransferase | H2O + 3-Methyl-2-oxobutanoate + 5-10-Methylenetetrahydrofolate <=> Tetrahydrofolate + 2-Dehydropantoate | cytosol | 2.1.2.11 | - | -

Genes: gvg:HMPREF0421_20978, gvh:HMPREF9231_0594, gva:HMPREF0424_0605, gvg:HMPREF0421_20203, gvh:HMPREF9231_0402, gvh:HMPREF9231_0649, gvh:HMPREF9231_0674, gvg:HMPREF0421_21225